NT5020 (franciscozorrilla/melanie_screen_GEMs): Central Metabolism
Organism: an organism or community that the file does not name
3 reactions and 4 genes.
The model file names no subsystems; reactions are grouped by the subsystem or pathway that their identifiers have in BiGG, VMH, KEGG or MetaCyc, so a group may be only a fragment of its pathway.

reaction | equation | compartment | EC | gene rule | PMID
Fumarate reductase / succinate dehydrogenase (irreversible) (periplasmic, membrane potential dissipating) | Menaquinone 8 [cytosol] + Succinate [cytosol] + 2 H+ [periplasm] -> Fumarate [cytosol] + 2 H+ [cytosol] + Menaquinol 8 [cytosol] | several | - | NC_014370_1_49 and NC_014370_1_50 and NC_014370_1_51 | -
Isobutyryl-CoA mutase | Butanoyl-CoA <-> Isobutyryl-CoA | cytosol | 5.4.99.13 | - | -
Pyruvate,phosphate dikinase. | ATP + Phosphate + Pyruvate -> AMP + H+ + Phosphoenolpyruvate + Diphosphate | cytosol | 2.7.9.1 | NC_014370_1_581 | -

Genes: NC_014370_1_49, NC_014370_1_50, NC_014370_1_51, NC_014370_1_581